One subsystem of EMBL GEMs Rhizobium leguminosarum bv trifolii WSM1689, a genome-scale metabolic model of Rhizobium leguminosarum bv trifolii WSM1689: 35 reactions and 35 genes.
The model file names no subsystems; reactions are grouped by the subsystem or pathway that their identifiers have in BiGG, VMH, KEGG or MetaCyc, so a group may be only a fragment of its pathway.

- N2-Acetyl-L-ornithine + H2O => Acetate + Ornithine in the cytosol. Acetylornithine deacetylase (EC 3.5.1.16), encoded by WP_025397130.1.
- Carbamoyl phosphate + Ornithine <=> L-Citrulline + H+ + Phosphate in the cytosol. Ornithine carbamoyltransferase (EC 2.1.3.3), encoded by WP_025393036.1 or WP_025396023.1.
- L-Aspartate + ATP + L-Citrulline => AMP + N(omega)-(L-Arginino)succinate + H+ + Diphosphate in the cytosol. Argininosuccinate synthase (EC 6.3.4.5), encoded by WP_025396327.1.
- N(omega)-(L-Arginino)succinate <=> L-Arginine + Fumarate in the cytosol. Argininosuccinate lyase (EC 4.3.2.1), encoded by WP_025396200.1.
- L-Arginine + H+ => Agmatine + CO2 in the cytosol. Arginine decarboxylase (EC 4.1.1.19), encoded by WP_041472645.1.
- Agmatine + H2O => Putrescine + Urea in the cytosol. Agmatinase (EC 3.5.3.11), encoded by WP_025394072.1.
- 2-Oxoglutarate + Putrescine => 4-Aminobutanal + L-Glutamate in the cytosol. Putrescine Transaminase (EC 2.6.1.82), no gene assigned.
- 4-Aminobutanal + H2O + NAD+ => 4-Aminobutanoate + 2 H+ + NADH in the cytosol. Aminobutyraldehyde dehydrogenase (EC 1.2.1.3), encoded by WP_025394844.1 or WP_025396095.1.
- 4-Aminobutanoate + 2-Oxoglutarate => L-Glutamate + Succinic semialdehyde in the cytosol. 4-aminobutyrate transaminase (EC 2.6.1.19), encoded by WP_025393035.1 or WP_025396581.1.
- Acetyl-CoA + L-Glutamate => N-Acetyl-L-glutamate + CoA + H+ in the cytosol. N-acetylglutamate synthase (EC 2.3.1.1), no gene assigned.
- N-Acetyl-L-glutamate + ATP => N-Acetyl-L-glutamyl 5-phosphate + ADP in the cytosol. Acetylglutamate kinase (EC 2.7.2.8), encoded by WP_025392939.1.
- N-Acetyl-L-glutamate 5-semialdehyde + NADP+ + Phosphate <=> N-Acetyl-L-glutamyl 5-phosphate + H+ + NADPH in the cytosol. N-acetyl-g-glutamyl-phosphate reductase (EC 1.2.1.38), encoded by WP_025394071.1.
- N2-Acetyl-L-ornithine + 2-Oxoglutarate <=> N-Acetyl-L-glutamate 5-semialdehyde + L-Glutamate in the cytosol. Acetylornithine transaminase (EC 2.6.1.11), encoded by WP_025393035.1.
- N-Acetyl-L-glutamate 5-semialdehyde + H2O => Acetate + L-Glutamate 5-semialdehyde in the cytosol. N-acetylornithine deacetylase, encoded by WP_025397130.1.
- L-Glutamate 5-semialdehyde => 1-Pyrroline-5-carboxylate + H+ + H2O in the cytosol. L-glutamate 5-semialdehyde dehydratase (spontaneous), spontaneous (no gene).
- 1-Pyrroline-5-carboxylate + 2 H2O + NAD+ => L-Glutamate + H+ + NADH in the cytosol. 1-pyrroline-5-carboxylate dehydrogenase (EC 1.5.1.12), encoded by WP_025397079.1.
- ATP + L-Glutamate => ADP + L-Glutamate 5-phosphate in the cytosol. Glutamate 5-kinase (EC 2.7.2.11), encoded by WP_025396453.1.
- L-Glutamate 5-phosphate + H+ + NADPH => L-Glutamate 5-semialdehyde + NADP+ + Phosphate in the cytosol. Glutamate-5-semialdehyde dehydrogenase (EC 1.2.1.41), encoded by WP_025396454.1.
- L-Glutamate 5-phosphate + H+ + NADH => L-Glutamate 5-semialdehyde + NAD+ + Phosphate in the cytosol. Glutamate 5 semialdehyde dehydrogenase (EC 1.2.1.41), encoded by WP_025396454.1.
- 1-Pyrroline-5-carboxylate + 2 H+ + NADPH => NADP+ + L-Proline in the cytosol. Pyrroline-5-carboxylate reductase (EC 1.5.1.2), encoded by WP_025395449.1 or WP_025397052.1.
- FAD + L-Proline => 1-Pyrroline-5-carboxylate + FADH2 + H+ in the cytosol. Proline dehydrogenase (EC 1.5.99.8), encoded by WP_025397079.1.
- 1-Pyrroline-5-carboxylate + 2 H+ + NADH => NAD+ + L-Proline in the cytosol. Pyrroline-5-carboxylate reductase(nadh) (EC 1.5.99.8), encoded by WP_025397052.1.
- H2O + NAD+ + Succinic semialdehyde => 2 H+ + NADH + Succinate in the cytosol. Succinate-semialdehyde dehydrogenase (NAD) (EC 1.2.1.24), encoded by WP_025395348.1 or WP_025398200.1.
- H2O + NADP+ + Succinic semialdehyde => 2 H+ + NADPH + Succinate in the cytosol. Succinate-semialdehyde dehydrogenase (NADP) (EC 1.2.1.79), encoded by WP_025395348.1 or WP_025396580.1 or WP_025398200.1.
- L-Arginine + Pyruvate <=> L-Alanine + 2-Oxoarginine in the cytosol. L Arginine pyruvate transaminase (EC 2.6.1.84), encoded by WP_025393082.1.
- H+ + 2-Oxoarginine => CO2 + 4-Guanidinobutanal in the cytosol. Oxoarginine decarboxylase (EC 4.1.1.75), encoded by WP_025397189.1.
- H2O + NAD+ + 4-Guanidinobutanal => 2 H+ + NADH + 4 Guanidinobutanoate in the cytosol. 4 Guanidinobutanoate (EC 1.2.1.54), encoded by WP_025394162.1.
- H2O + 4 Guanidinobutanoate => 4-Aminobutanoate + Urea in the cytosol. 4-Guanidinobutanoate amidinohydrolase (EC 3.5.3.7), encoded by WP_025398314.1.
- Ornithine => Ammonium + L-Proline in the cytosol. Ornithine cyclodeaminase (EC 4.3.1.12), encoded by WP_025397229.1 or WP_025397307.1.
- H+ + Ornithine => CO2 + Putrescine in the cytosol. Ornithine Decarboxylase (EC 4.1.1.17), encoded by WP_025396064.1.
- 2-Oxoglutarate + Ornithine => L-Glutamate + L-Glutamate 5-semialdehyde in the cytosol. Ornithine transaminase (EC 2.6.1.13), encoded by WP_025393035.1 or WP_025396248.1.
- H2O + L-Prolinylglycine => Glycine + L-Proline in the cytosol. Aminopeptidase (pro-gly), encoded by WP_025393875.1 or WP_025393978.1 or WP_025396709.1.
- 2 ATP + L-Glutamine + H2O + Bicarbonate => 2 ADP + Carbamoyl phosphate + L-Glutamate + 2 H+ + Phosphate in the cytosol. Carbamoyl-phosphate synthase (glutamine-hydrolysing) (EC 6.3.5.5), encoded by WP_025395414.1 or WP_038614944.1 or (WP_025395414.1 and WP_038614944.1).
- Glutathionylspermidine + H2O => Reduced glutathione + Spermidine in the cytosol. Glutathionylspermidine amidase (EC 3.5.1.-, 3.5.1.78), encoded by WP_025397333.1.
- ATP + Reduced glutathione + Spermidine => ADP + Glutathionylspermidine + H+ + Phosphate in the cytosol. Glutathionylspermidine synthetase (EC 6.3.1.8, 6.3.1.9), encoded by WP_025397333.1.

Subsystem: Arginine and proline metabolism